bin13.mdl (vicru93/Community-scale-metabolic-modelling-in-AD): Porphyrin and chlorophyll metabolism
Organism: an organism or community that the file does not name
32 reactions and 51 genes.
The model file names no subsystems; reactions are grouped by the subsystem or pathway that their identifiers have in BiGG, VMH, KEGG or MetaCyc, so a group may be only a fragment of its pathway.

- ATP + H+ + Cob(I)yrinate diamide -> Triphosphate + Adenosyl cobyrinate diamide in the cytosol. ATP:cob(I)yrinic acid-a,c-diamide Cobeta-adenosyltransferase (EC 2.5.1.17), encoded by bin13.fa_assembly.RAST.CDS.2423_mRNA and bin13.fa_assembly.RAST.CDS.2423. Rhea 11531; KEGG R05220; MetaNetX MNXR109401, MNXR134526.
- 2 ATP + Reduced-Flavoproteins + 2 Cbi(II) <-> 3 H+ + 2 Triphosphate + 2 Adenosyl cobinamide + Oxidized-Flavoproteins in the cytosol. [c0] (EC 2.5.1.17), encoded by bin13.fa_assembly.RAST.CDS.2423_mRNA and bin13.fa_assembly.RAST.CDS.2423. Rhea 14726; MetaNetX MNXR96465.
- ATP + Cbl <-> Calomide + Triphosphate in the cytosol. ATP:cob(I)alamin Co-beta-adenosyltransferase (EC 2.5.1.17), encoded by bin13.fa_assembly.RAST.CDS.2423_mRNA and bin13.fa_assembly.RAST.CDS.2423. Rhea 28674; KEGG R01492; MetaNetX MNXR141889, MNXR126347.
- alpha-Ribazole + Adenosylcobinamide-GDP <-> H+ + GMP + Calomide in the cytosol. Adenosylcobalamin 5'-phosphate synthase (EC 2.7.8.26), encoded by bin13.fa_assembly.RAST.CDS.1790 and bin13.fa_assembly.RAST.CDS.1790_mRNA. Rhea 16052; KEGG R05223; MetaNetX MNXR125857.
- 1-Aminopropan-2-ol + Adenosylcobyric acid <-> H2O + Adenosyl cobinamide in the cytosol. adenosylcobinamide amidohydrolase (EC 3.5.1.90), encoded by bin13.fa_assembly.RAST.CDS.3239_mRNA and bin13.fa_assembly.RAST.CDS.3239. Rhea 23507; KEGG R05226; MetaNetX MNXR138016, MNXR95464.
- ATP + Adenosyl cobinamide -> ADP + H+ + Adenosyl cobinamide phosphate in the cytosol. Adenosyl cobinamide kinase (EC 2.7.1.156), no gene assigned. Rhea 15772, 15770; KEGG R05221; MetaNetX MNXR95465.
- GTP + Adenosyl cobinamide phosphate -> PPi + H+ + Adenosylcobinamide-GDP in the cytosol. Adenosyl cobinamide phosphate guanyltransferase (EC 2.7.7.62), no gene assigned. Rhea 22715; KEGG R05222; MetaNetX MNXR95216.
- 4 H2O + 4 ATP + 4 L-Glutamine + Adenosyl cobyrinate diamide -> 4 ADP + 4 Phosphate + 4 L-Glutamate + 4 H+ + Adenosylcobyric acid in the cytosol. adenosylcobyric acid synthase (glutamine-hydrolysing) (EC 6.3.5.10), encoded by bin13.fa_assembly.RAST.CDS.2378_mRNA and bin13.fa_assembly.RAST.CDS.2378. Rhea 23259; KEGG R05225; MetaNetX MNXR95441, MNXR109403.
- ATP + (R)-1-Aminopropan-2-yl phosphate + Adenosylcobyric acid -> ADP + Phosphate + H+ + Adenosyl cobinamide phosphate in the cytosol. adenosylcobyric acid:(R)-1-aminopropan-2-yl phosphate ligase (EC 6.3.1.10), encoded by bin13.fa_assembly.RAST.CDS.1787_mRNA and bin13.fa_assembly.RAST.CDS.1787. Rhea 21899, 21897; KEGG R06529; MetaNetX MNXR95439.
- ATP + 1-Aminopropan-2-ol + Adenosylcobyric acid -> ADP + Phosphate + H+ + Adenosyl cobinamide in the cytosol. adenosylcobyric acid:(R)-1-aminopropan-2-ol ligase (ADP-forming) (EC 6.3.1.10), encoded by bin13.fa_assembly.RAST.CDS.1787_mRNA and bin13.fa_assembly.RAST.CDS.1787. Rhea 12575; KEGG R07302; MetaNetX MNXR138015, MNXR95438.
- 2 5-Aminolevulinate -> 2 H2O + H+ + Porphobilinogen in the cytosol. 5-aminolevulinate hydro-lyase (adding 5-aminolevulinate and cyclizing; porphobilinogen-forming) (EC 4.2.1.24), encoded by bin13.fa_assembly.RAST.CDS.2892 and bin13.fa_assembly.RAST.CDS.2892_mRNA. Rhea 24067; KEGG R00036; MetaNetX MNXR103095.
- H2O + 4 Porphobilinogen -> 4 NH3 + Hydroxymethylbilane in the cytosol. porphobilinogen:(4-[2-carboxyethyl]-3-[carboxymethyl]pyrrol-2-yl)methyltransferase (hydrolysing) (EC 2.5.1.61, 4.3.1.8), encoded by bin13.fa_assembly.RAST.CDS.3231_mRNA and bin13.fa_assembly.RAST.CDS.3231. Rhea 13188, 13186; KEGG R00084; MetaNetX MNXR100658.
- Hydroxymethylbilane <-> H2O + UroporphyrinogenIII in the cytosol. Hydroxymethylbilane hydro-lyase(cyclizing) (EC 4.2.1.75), encoded by bin13.fa_assembly.RAST.CDS.1144_mRNA and bin13.fa_assembly.RAST.CDS.1144. Rhea 18968; KEGG R03165; MetaNetX MNXR105139.
- NAD + Precorrin 2 <-> NADH + 2 H+ + Sirohydrochlorin in the cytosol. S-Adenosyl-L-methionine:uroporphyrin-III C-methyltransferase (EC 1.3.1.76), encoded by bin13.fa_assembly.RAST.CDS.2890. Rhea 15616; KEGG R03947; MetaNetX MNXR104373.
- Co2+ + Sirohydrochlorin <-> 2 H+ + Cobalt-precorrin 2 in the cytosol. sirohydrochlorin cobalt-lyase (EC 4.99.1.3), encoded by bin13.fa_assembly.RAST.CDS.2458 and bin13.fa_assembly.RAST.CDS.2458_mRNA. Rhea 15896; KEGG R05807; MetaNetX MNXR134594, MNXR109851.
- S-Adenosyl-L-methionine + Cobalt-precorrin 2 <-> S-Adenosyl-homocysteine + H+ + Cobalt-factor III in the cytosol. S-adenosyl-L-methionine:cobalt-factor-II C20-methyltransferase (EC 2.1.1.151), encoded by bin13.fa_assembly.RAST.CDS.977_mRNA and bin13.fa_assembly.RAST.CDS.977. Rhea 18000; KEGG R05808; MetaNetX MNXR137899, MNXR109852.
- S-Adenosyl-L-methionine + Cobalt-precorrin 4 <-> S-Adenosyl-homocysteine + H+ + Cobalt-precorrin 5 in the cytosol. cobalt-precorrin-4 methyltransferase (EC 2.1.1.133), encoded by bin13.fa_assembly.RAST.CDS.976 and bin13.fa_assembly.RAST.CDS.976_mRNA. Rhea 26280; KEGG R05810; MetaNetX MNXR96834, MNXR96864.
- S-Adenosyl-L-methionine + Cobalt-precorrin 5B <-> S-Adenosyl-homocysteine + H+ + Cobalt-precorrin 6 in the cytosol. S-adenosyl-L-methionine:cobalt-precorrin-5B (C1)-methyltransferase (EC 2.1.1.195), encoded by bin13.fa_assembly.RAST.CDS.1160_mRNA and bin13.fa_assembly.RAST.CDS.1160. Rhea 26286, 26288; KEGG R07773; MetaNetX MNXR96835, MNXR122471.
- S-Adenosyl-L-methionine + Cobalt-precorrin 3 <-> S-Adenosyl-homocysteine + Cobalt-precorrin 4 in the cytosol. precorrin-3B C17-methyltransferase (EC 2.1.1.131), encoded by bin13.fa_assembly.RAST.CDS.973 and bin13.fa_assembly.RAST.CDS.973_mRNA. Rhea 26274, 26276; KEGG R05809; MetaNetX MNXR96833.
- S-Adenosyl-L-methionine + Cobalt-precorrin 6B <-> S-Adenosyl-homocysteine + H+ + Cobalt-precorrin 7 in the cytosol. rxn07588 (EC 2.1.1.-, 2.1.1.132), encoded by bin13.fa_assembly.RAST.CDS.978_mRNA and bin13.fa_assembly.RAST.CDS.978. KEGG R07774; MetaNetX MNXR96838, MNXR111359.
- S-Adenosyl-L-methionine + Cobalt-precorrin 7 -> CO2 + S-Adenosyl-homocysteine + Cobalt-precorrin 8 in the cytosol. S-adenosyl-L-methionine:precorrin-7 C15-methyltransferase (C-12-decarboxylating) (EC 2.1.1.196), encoded by bin13.fa_assembly.RAST.CDS.1161_mRNA and bin13.fa_assembly.RAST.CDS.1161. Rhea 34594; KEGG R07775; MetaNetX MNXR96839, MNXR111360.
- 2 H+ + Cobalt-precorrin 8 <-> Cobyrinate in the cytosol. precorrin-8X methylmutase (EC 5.4.1.2, 5.4.99.60), encoded by bin13.fa_assembly.RAST.CDS.972_mRNA and bin13.fa_assembly.RAST.CDS.972. Rhea 16212; KEGG R05814; MetaNetX MNXR96840, MNXR134595.
- 2 H2O + 2 ATP + 2 L-Glutamine + Cobyrinate -> 2 ADP + 2 Phosphate + 2 L-Glutamate + 2 H+ + Cob(II)yrinate diamide in the cytosol. cobyrinate:L-glutamine amido-ligase (ADP-forming) (EC 6.3.5.11), encoded by bin13.fa_assembly.RAST.CDS.3105 and bin13.fa_assembly.RAST.CDS.3105_mRNA. Rhea 26292, 26290; KEGG R05815; MetaNetX MNXR109854, MNXR135441.
- H2O + ATP + Co2+ + Hydrogenobyrinate diamide <-> ADP + Phosphate + 5 H+ + Cob(II)yrinate diamide in the cytosol. hydrogenobyrinic-acid-a,c-diamide:cobalt cobalt-ligase (ADP-forming) (EC 6.6.1.2), encoded by (bin13.fa_assembly.RAST.CDS.1470 and bin13.fa_assembly.RAST.CDS.1294 and bin13.fa_assembly.RAST.CDS.1470_mRNA and bin13.fa_assembly.RAST.CDS.1294_mRNA) or (bin13.fa_assembly.RAST.CDS.2250_mRNA and bin13.fa_assembly.RAST.CDS.227_mRNA and bin13.fa_assembly.RAST.CDS.2250 and bin13.fa_assembly.RAST.CDS.229 and bin13.fa_assembly.RAST.CDS.229_mRNA and bin13.fa_assembly.RAST.CDS.227). Rhea 15342, 15344; KEGG R05227; MetaNetX MNXR142062, MNXR138179.
- S-Adenosyl-L-methionine + Cobalt-precorrin 7 -> S-Adenosyl-homocysteine + H+ + Cobalt-precorrin 8 in the cytosol. S-adenosyl-L-methionine:cobalt-precorrin-7 C5-methyltransferase (EC 2.1.1.289), encoded by bin13.fa_assembly.RAST.CDS.1161_mRNA and bin13.fa_assembly.RAST.CDS.1161. KEGG R07775.
- H2O + Cobalt-precorrin 5 <-> Acetaldehyde + Cobalt-precorrin 5B in the cytosol. cobalt-precorrin 5A acylhydrolase (EC 3.7.1.12), encoded by bin13.fa_assembly.RAST.CDS.975 and bin13.fa_assembly.RAST.CDS.975_mRNA. Rhea 26284; KEGG R07772; MetaNetX MNXR135638, MNXR96836.
- 2 H+ + Siroheme <-> Sirohydrochlorin + Fe2+ in the cytosol. S-Adenosyl-L-methionine:uroporphyrin-III C-methyltransferase (EC 4.99.1.4), encoded by bin13.fa_assembly.RAST.CDS.2890. Rhea 24363, 24361; KEGG R02864; MetaNetX MNXR104375.
- H+ + L-Threonine phosphate -> CO2 + (R)-1-Aminopropan-2-yl phosphate in the cytosol. L-threonine-O-3-phosphate carboxy-lyase (EC 4.1.1.81), encoded by bin13.fa_assembly.RAST.CDS.1786_mRNA and bin13.fa_assembly.RAST.CDS.1786. Rhea 11493, 11495; KEGG R06530; MetaNetX MNXR104843.
- 5-Aminolevulinate <-> L-Glutamate1-semialdehyde in the cytosol. (S)-4-Amino-5-oxopentanoate 4,5-aminomutase (EC 5.4.3.8), encoded by bin13.fa_assembly.RAST.CDS.3230_mRNA and bin13.fa_assembly.RAST.CDS.3230. Rhea 14266, 14268; KEGG R02272; MetaNetX MNXR99850.
- ATP + H+ + Cobinamide -> Triphosphate + Adenosyl cobinamide in the cytosol. ATP:cobinamide Cobeta-adenosyltransferase (EC 2.5.1.17), encoded by bin13.fa_assembly.RAST.CDS.2423_mRNA and bin13.fa_assembly.RAST.CDS.2423. Rhea 14728; KEGG R07268; MetaNetX MNXR110951, MNXR134792.
- Nicotinate ribonucleotide + Dimethylbenzimidazole -> H+ + Niacin + alpha-Ribazole 5'-phosphate in the cytosol. Nicotinate-nucleotide:dimethylbenzimidazole phospho-D-ribosyltransferase (EC 2.4.2.21), no gene assigned. Rhea 11199, 11197; KEGG R04148; MetaNetX MNXR101979, MNXR139254.
- alpha-Ribazole 5'-phosphate + H2O -> Phosphate + alpha-Ribazole in the cytosol. alpha-ribazole 5-phosphate phosphatase (EC 3.1.3.73), no gene assigned. Rhea 30370, 24459; KEGG R04594; MetaNetX MNXR104116.

Genes: bin13.fa_assembly.RAST.CDS.976, bin13.fa_assembly.RAST.CDS.976_mRNA, bin13.fa_assembly.RAST.CDS.1787_mRNA, bin13.fa_assembly.RAST.CDS.1787, bin13.fa_assembly.RAST.CDS.3231_mRNA, bin13.fa_assembly.RAST.CDS.3231, bin13.fa_assembly.RAST.CDS.1144_mRNA, bin13.fa_assembly.RAST.CDS.1144, bin13.fa_assembly.RAST.CDS.2423_mRNA, bin13.fa_assembly.RAST.CDS.2423, bin13.fa_assembly.RAST.CDS.2892, bin13.fa_assembly.RAST.CDS.2892_mRNA, bin13.fa_assembly.RAST.CDS.2890, bin13.fa_assembly.RAST.CDS.1786_mRNA, bin13.fa_assembly.RAST.CDS.1786, bin13.fa_assembly.RAST.CDS.3230_mRNA, bin13.fa_assembly.RAST.CDS.3230, bin13.fa_assembly.RAST.CDS.2378_mRNA, bin13.fa_assembly.RAST.CDS.2378, bin13.fa_assembly.RAST.CDS.972_mRNA, bin13.fa_assembly.RAST.CDS.972, bin13.fa_assembly.RAST.CDS.975, bin13.fa_assembly.RAST.CDS.975_mRNA, bin13.fa_assembly.RAST.CDS.2458, bin13.fa_assembly.RAST.CDS.2458_mRNA, bin13.fa_assembly.RAST.CDS.1160_mRNA, bin13.fa_assembly.RAST.CDS.1160, bin13.fa_assembly.RAST.CDS.1790, bin13.fa_assembly.RAST.CDS.1790_mRNA, bin13.fa_assembly.RAST.CDS.3239_mRNA, bin13.fa_assembly.RAST.CDS.3239, bin13.fa_assembly.RAST.CDS.3105, bin13.fa_assembly.RAST.CDS.3105_mRNA, bin13.fa_assembly.RAST.CDS.973, bin13.fa_assembly.RAST.CDS.973_mRNA, bin13.fa_assembly.RAST.CDS.1161_mRNA, bin13.fa_assembly.RAST.CDS.1161, bin13.fa_assembly.RAST.CDS.978_mRNA, bin13.fa_assembly.RAST.CDS.978, bin13.fa_assembly.RAST.CDS.1470, bin13.fa_assembly.RAST.CDS.1294, bin13.fa_assembly.RAST.CDS.1470_mRNA, bin13.fa_assembly.RAST.CDS.1294_mRNA, bin13.fa_assembly.RAST.CDS.2250_mRNA, bin13.fa_assembly.RAST.CDS.227_mRNA, bin13.fa_assembly.RAST.CDS.2250, bin13.fa_assembly.RAST.CDS.229, bin13.fa_assembly.RAST.CDS.229_mRNA, bin13.fa_assembly.RAST.CDS.227, bin13.fa_assembly.RAST.CDS.977_mRNA, bin13.fa_assembly.RAST.CDS.977